Tyrosine, Tryptophan, and Phenylalanine Metabolism in Escherichia coli str. K-12 substr. MG1655
Subsystem of iJO1366_heterologous (zakandrewking/hindsight), a genome-scale metabolic model of Escherichia coli str. K-12 substr. MG1655. It holds 23 reactions and 24 genes.

- Phosphoenolpyruvate + H2O + D-Erythrose 4-phosphate → Phosphate + 2-Dehydro-3-deoxy-D-arabino-heptonate 7-phosphate in the cytosol. 3-deoxy-D-arabino-heptulosonate 7-phosphate synthetase (EC 2.5.1.54), encoded by aroF or aroG or aroH.
- 2-Dehydro-3-deoxy-D-arabino-heptonate 7-phosphate → Phosphate + 3-Dehydroquinate in the cytosol. 3-dehydroquinate synthase (EC 4.2.3.4), encoded by aroB.
- 3-Dehydroquinate → 3-Dehydroshikimate + H2O in the cytosol. 3-dehydroquinate dehydratase, irreversible (EC 4.2.1.10), encoded by aroD.
- 3-Dehydroshikimate + NADPH + H+ ⇌ NADP+ + Shikimate in the cytosol. Shikimate dehydrogenase (EC 1.1.1.25, 1.1.1.282), encoded by ydiB or aroE.
- Shikimate + ATP → ADP + Shikimate 5-phosphate + H+ in the cytosol. Shikimate kinase (EC 2.7.1.71), encoded by aroK or aroL.
- Phosphoenolpyruvate + Shikimate 5-phosphate ⇌ Phosphate + 5-O-(1-Carboxyvinyl)-3-phosphoshikimate in the cytosol. 3-phosphoshikimate 1-carboxyvinyltransferase (EC 2.5.1.19), encoded by aroA.
- 5-O-(1-Carboxyvinyl)-3-phosphoshikimate → Chorismate + Phosphate in the cytosol. Chorismate synthase (EC 4.2.3.5), encoded by aroC.
- Chorismate + L-Glutamine → Anthranilate + L-Glutamate + H+ + Pyruvate in the cytosol. Anthranilate synthase (EC 4.1.3.27), encoded by trpD and trpE.
- Anthranilate + Acetyl-CoA → CoA + N-Acetylanthranilate in the cytosol. Acetyl-CoA:anthranilate acetyltransferase, encoded by nhoA.
- Anthranilate + 5-Phospho-alpha-D-ribose 1-diphosphate → Diphosphate + N-(5-Phospho-D-ribosyl)anthranilate in the cytosol. Anthranilate phosphoribosyltransferase (EC 2.4.2.18), encoded by trpD.
- N-(5-Phospho-D-ribosyl)anthranilate → 1-(2-Carboxyphenylamino)-1-deoxy-D-ribulose 5-phosphate in the cytosol. Phosphoribosylanthranilate isomerase (irreversible) (EC 5.3.1.24), encoded by trpC.
- H+ + 1-(2-Carboxyphenylamino)-1-deoxy-D-ribulose 5-phosphate → H2O + CO2 + C'-(3-Indolyl)-glycerol 3-phosphate in the cytosol. Indole-3-glycerol-phosphate synthase (EC 4.1.1.48), encoded by trpC.
- L-Serine + C'-(3-Indolyl)-glycerol 3-phosphate → H2O + Glyceraldehyde 3-phosphate + L-Tryptophan in the cytosol. Tryptophan synthase (indoleglycerol phosphate) (EC 4.2.1.20), encoded by trpA and trpB.
- H2O + L-Tryptophan ⇌ Pyruvate + Ammonium + Indole in the cytosol. Tryptophanase (L-tryptophan) (EC 4.1.99.1), encoded by tnaA.
- L-Serine + Indole → H2O + L-Tryptophan in the cytosol. Tryptophan synthase (indole) (EC 4.2.1.122, 4.2.1.20), encoded by trpA and trpB.
- C'-(3-Indolyl)-glycerol 3-phosphate → Glyceraldehyde 3-phosphate + Indole in the cytosol. Tryptophan synthase (indoleglycerol phosphate) (EC 4.1.2.8, 4.2.1.20), encoded by trpA and trpB.
- 2-Oxoglutarate + L-Phenylalanine ⇌ Phenylpyruvate + L-Glutamate in the cytosol. Phenylalanine transaminase (EC 2.6.1.1, 2.6.1.5, 2.6.1.57), encoded by tyrB or aspC or ilvE.
- 2-Oxoglutarate + L-Tyrosine ⇌ 3-(4-Hydroxyphenyl)pyruvate + L-Glutamate in the cytosol. Tyrosine transaminase (EC 2.6.1.1, 2.6.1.5, 2.6.1.57), encoded by tyrB or aspC.
- Chorismate → Prephenate in the cytosol. Chorismate mutase (EC 5.4.99.5), encoded by pheA or tyrA.
- Prephenate + NAD+ → 3-(4-Hydroxyphenyl)pyruvate + NADH + CO2 in the cytosol. Prephenate dehydrogenase (EC 1.3.1.12), encoded by tyrA.
- Prephenate + H+ → Phenylpyruvate + CO2 + H2O in the cytosol. Prephenate dehydratase (EC 4.2.1.51, 4.2.1.91), encoded by pheA.
- Quinate + NAD+ ⇌ 3-Dehydroquinate + NADH + 2 H+ in the cytosol. Quinate dehydrogenase (EC 1.1.1.24, 1.1.1.282), encoded by ydiB.
- Phosphotyrosine + H2O → Phosphate + L-Tyrosine in the periplasm. Phospho-L-tyrosine phosphatase (periplasmic), encoded by aphA.

Genes: nhoA, trpD, trpE, pheA, tyrA, aroC, aroF, aroG, aroH, aroB, aroD, trpC, tyrB, aspC, ilvE, aroA, ydiB, aroE, aroK, aroL, tnaA, trpA, trpB, aphA